Lactobacillus rapi DSM 19907 = JCM 15042 (Tjmoutinho/Lactobacillus): Glycolysis / Gluconeogenesis
Organism: Lentilactobacillus rapi DSM 19907 = JCM 15042
19 reactions and 42 genes.
The model file names no subsystems; reactions are grouped by the subsystem or pathway that their identifiers have in BiGG, VMH, KEGG or MetaCyc, so a group may be only a fragment of its pathway.

- Oxaloacetate + ITP ⇌ CO2 + Phosphoenolpyruvate + IDP in the cytosol. ITP:oxaloacetate carboxy-lyase (adding ITP; phosphoenolpyruvate-forming) (EC 4.1.1.32), encoded by 1423795_._4_._peg_._544 or 1423795_._4_._peg_._545 or 1423795_._4_._peg_._546.
- ATP + Pyruvate ⇌ ADP + Phosphoenolpyruvate + H+ in the cytosol. ATP:pyruvate 2-O-phosphotransferase (EC 2.7.1.40), encoded by 1423795_._4_._peg_._370.
- 2-Phospho-D-glycerate ⇌ H2O + Phosphoenolpyruvate in the cytosol. 2-phospho-D-glycerate hydro-lyase (phosphoenolpyruvate-forming) (EC 4.2.1.11), encoded by 1423795_._4_._peg_._783 or 1423795_._4_._peg_._784.
- NAD + Phosphate + Glyceraldehyde3-phosphate ⇌ NADH + H+ + 1,3-Bisphospho-D-glycerate in the cytosol. D-Glyceraldehyde-3-phosphate:NAD+ oxidoreductase(phosphorylating) (EC 1.2.1.12, 1.2.1.59), encoded by 1423795_._4_._peg_._1269 or 1423795_._4_._peg_._788.
- ATP + 3-Phosphoglycerate ⇌ ADP + 1,3-Bisphospho-D-glycerate in the cytosol. ATP:3-phospho-D-glycerate 1-phosphotransferase (EC 2.7.2.3), encoded by 1423795_._4_._peg_._786 or 1423795_._4_._peg_._787.
- H+ + 1,3-Bisphospho-D-glycerate ⇌ DPG in the cytosol. 3-phospho-D-glycerate 1,2-phosphomutase (EC 5.4.2.1, 5.4.2.4), encoded by 1423795_._4_._peg_._1284.
- Oxaloacetate + GTP → CO2 + GDP + Phosphoenolpyruvate in the cytosol. GTP:oxaloacetate carboxy-lyase (adding GTP;phosphoenolpyruvate-forming) (EC 4.1.1.32), encoded by 1423795_._4_._peg_._544 or 1423795_._4_._peg_._545 or 1423795_._4_._peg_._546.
- NAD + L-Lactate ⇌ NADH + Pyruvate + H+ in the cytosol. (S)-Lactate:NAD+ oxidoreductase (EC 1.1.1.27), encoded by (1423795_._4_._peg_._1016 or 1423795_._4_._peg_._1468 or 1423795_._4_._peg_._3451) or (1423795_._4_._peg_._1016 or 1423795_._4_._peg_._1468 or 1423795_._4_._peg_._3451).
- Pyruvate + TPP + H+ → CO2 + 2-Hydroxyethyl-ThPP in the cytosol. pyruvate:thiamin diphosphate acetaldehydetransferase (decarboxylating) (EC 1.2.4.1, 2.2.1.6, 4.1.1.1), encoded by (1423795_._4_._peg_._1326 or 1423795_._4_._peg_._1327 or 1423795_._4_._peg_._3125) or (1423795_._4_._peg_._3886 or 1423795_._4_._peg_._3887) or (1423795_._4_._peg_._3122 and 1423795_._4_._peg_._3123).
- Lipoamide + 2-Hydroxyethyl-ThPP ⇌ TPP + S-Acetyldihydrolipoamide in the cytosol. 2-(alpha-Hydroxyethyl)thiamine diphosphate:lipoamide (EC 1.2.4.1), encoded by 1423795_._4_._peg_._3122 and 1423795_._4_._peg_._3123.
- Acetyl-CoA + Dihydrolipoamide ⇌ CoA + S-Acetyldihydrolipoamide in the cytosol. acetyl-CoA:enzyme N6-(dihydrolipoyl)lysine S-acetyltransferase (EC 2.3.1.12), encoded by 1423795_._4_._peg_._3120 or 1423795_._4_._peg_._3121.
- Glyceraldehyde3-phosphate ⇌ Glycerone-phosphate in the cytosol. D-glyceraldehyde-3-phosphate aldose-ketose-isomerase (EC 5.3.1.1), encoded by 1423795_._4_._peg_._785.
- ATP + beta-D-Glucose ⇌ ADP + H+ + beta-D-Glucose 6-phosphate in the cytosol. ATP:beta-D-glucose 6-phosphotransferase (EC 2.7.1.1, 2.7.1.2), encoded by 1423795_._4_._peg_._581.
- beta-D-Glucose 6-phosphate ⇌ D-fructose-6-phosphate in the cytosol. beta-D-Glucose 6-phosphate ketol-isomerase (EC 5.3.1.9), encoded by 1423795_._4_._peg_._85.
- D-glucose-6-phosphate ⇌ beta-D-Glucose 6-phosphate in the cytosol. alpha-D-Glucose 6-phosphate ketol-isomerase (EC 5.1.3.15, 5.3.1.9), encoded by 1423795_._4_._peg_._85.
- 2 H+ + 2 Glucose-1-phosphate ⇌ D-Glucose + alpha-D-glucose-1,6-biphosphate in the cytosol. D-Glucose-1-phosphate:D-glucose-1-phosphate 6-phosphotransferase (EC 2.7.1.41), encoded by 1423795_._4_._peg_._3912 or 1423795_._4_._peg_._916 or 1423795_._4_._peg_._917.
- 2-Phospho-D-glycerate ⇌ 3-Phosphoglycerate in the cytosol. 2-Phospho-D-glycerate 2,3-phosphomutase (EC 5.4.2.1, 5.4.2.11, 5.4.2.12), encoded by 1423795_._4_._peg_._2781 or 1423795_._4_._peg_._2912 or 1423795_._4_._peg_._959.
- NAD + Ethanol ⇌ NADH + H+ + Acetaldehyde in the cytosol. Ethanol:NAD+ oxidoreductase (EC 1.1.1.1, 1.1.1.71), encoded by (1423795_._4_._peg_._2040 or 1423795_._4_._peg_._2181 or 1423795_._4_._peg_._2182 or 1423795_._4_._peg_._2734 or 1423795_._4_._peg_._3659 or 1423795_._4_._peg_._609 or 1423795_._4_._peg_._795) or (1423795_._4_._peg_._2040 or 1423795_._4_._peg_._2181 or 1423795_._4_._peg_._2182 or 1423795_._4_._peg_._2734 or 1423795_._4_._peg_._3659 or 1423795_._4_._peg_._609 or 1423795_._4_._peg_._795).
- Glucose-1-phosphate ⇌ D-glucose-6-phosphate in the cytosol. alpha-D-Glucose 1-phosphate 1,6-phosphomutase (EC 5.4.2.2, 5.4.2.5), encoded by 1423795_._4_._peg_._1283 or (1423795_._4_._peg_._701 or 1423795_._4_._peg_._702).